Streptomycin biosynthesis - Thermoanaerobacterium thermosaccharolyticum M0795
KEGG pathway tto00521
Organism: Thermoanaerobacterium thermosaccharolyticum M0795 (Prokaryotes > Bacteria > Clostridia > Thermoanaerobacterium)
Projected from a reference pathway through KEGG orthologs, so not all of it need apply to this organism.
Class: Metabolism > Biosynthesis of other secondary metabolites

Reactions
  dTDP-4-dehydro-beta-L-rhamnose => dTDP-L-rhamnose. dTDP-L-rhamnose + NADP+ <=> dTDP-4-dehydro-beta-L-rhamnose + NADPH + H+ (R02777, EC 1.1.1.133). Catalysed by dTDP-4-dehydrorhamnose reductase: Thethe_01108.
  D-Glucose 1-phosphate <=> D-Glucose 6-phosphate (R08639, EC 5.4.2.2). Catalysed by phosphomannomutase / phosphoglucomutase: Thethe_00968.
  D-Glucose => D-Glucose 6-phosphate. ATP + D-Glucose <=> ADP + D-Glucose 6-phosphate (R00299, EC 2.7.1.2). Catalysed by glucokinase: Thethe_01906, Thethe_00073, Thethe_00638.
